Pathway: Pentose phosphate pathway - Streptococcus constellatus subsp. pharyngis C818
KEGG pathway scos00030
Organism: Streptococcus constellatus subsp. pharyngis C818 (Prokaryotes > Bacteria > Bacilli > Streptococcus)
Derived from the reference map by orthology, which does not show that the pathway is active here.
Class: Metabolism > Carbohydrate metabolism

The pentose phosphate pathway is a process of glucose turnover that produces NADPH as reducing equivalents and pentoses as essential parts of nucleotides. There are two different phases in the pathway. One is irreversible oxidative phase in which glucose-6P is converted to ribulose-5P by oxidative decarboxylation, and NADPH is generated. The other is reversible non-oxidative phase in which phosphorylated sugars are interconverted to generate xylulose-5P, ribulose-5P, and ribose-5P. Phosphoribosyl pyrophosphate (PRPP) formed from ribose-5P is an activated compound used in the biosynthesis of histidine and purine/pyrimidine nucleotides. This pathway map also shows the Entner-Doudoroff pathway where 6-P-gluconate is dehydrated and then cleaved into pyruvate and glyceraldehyde-3P.

Pentose phosphate pathway (Pentose phosphate cycle) (module M00004, complete in this genome):
Step 1: beta-D-Glucose 6-phosphate => D-Glucono-1,5-lactone 6-phosphate. beta-D-Glucose 6-phosphate + NADP+ <=> D-Glucono-1,5-lactone 6-phosphate + NADPH + H+ (R02736, EC 1.1.1.363, 1.1.1.49). Catalysed by glucose-6-phosphate 1-dehydrogenase: zwf (SCR2_1064). Alternatively: beta-D-Glucose 6-phosphate + NAD+ <=> D-Glucono-1,5-lactone 6-phosphate + NADH + H+ (R10907, EC 1.1.1.363). Catalysed by glucose-6-phosphate 1-dehydrogenase: zwf.
Step 2: D-Glucono-1,5-lactone 6-phosphate => 6-Phospho-D-gluconate. D-Glucono-1,5-lactone 6-phosphate + H2O <=> 6-Phospho-D-gluconate (R02035, EC 3.1.1.31). Catalysed by 6-phosphogluconolactonase: SCR2_0620.
Step 3: 6-Phospho-D-gluconate => D-Ribulose 5-phosphate. 6-Phospho-D-gluconate + NADP+ <=> D-Ribulose 5-phosphate + CO2 + NADPH + H+ (R01528, EC 1.1.1.44). Catalysed by 6-phosphogluconate dehydrogenase: gnd (SCR2_1474). Alternatively: 6-Phospho-D-gluconate + NAD+ <=> D-Ribulose 5-phosphate + CO2 + NADH + H+ (R10221, EC 1.1.1.343). Catalysed by 6-phosphogluconate dehydrogenase: gnd.
Step 4: D-Ribulose 5-phosphate <=> D-Xylulose 5-phosphate (R01529, EC 5.1.3.1). Catalysed by ribulose-phosphate 3-epimerase: rpe (SCR2_0189).
Step 5: From the product of step 3: D-Ribulose 5-phosphate <=> D-Ribose 5-phosphate. D-Ribose 5-phosphate <=> D-Ribulose 5-phosphate (R01056, EC 5.3.1.6). Catalysed by ribose 5-phosphate isomerase A: rpiA (SCR2_1297).
Step 6: D-Ribose 5-phosphate + D-Xylulose 5-phosphate <=> Sedoheptulose 7-phosphate + D-Glyceraldehyde 3-phosphate. Sedoheptulose 7-phosphate + D-Glyceraldehyde 3-phosphate <=> D-Ribose 5-phosphate + D-Xylulose 5-phosphate (R01641, EC 2.2.1.1). Catalysed by transketolase: tkt (SCR2_1670).
Step 7: Sedoheptulose 7-phosphate + D-Glyceraldehyde 3-phosphate <=> D-Erythrose 4-phosphate + D-Fructose 6-phosphate (R08575, EC 2.2.1.2). Catalysed by transaldolase: fsa (SCR2_1317), SCR2_1577.
Step 8: D-Erythrose 4-phosphate + D-Xylulose 5-phosphate <=> D-Fructose 6-phosphate + D-Glyceraldehyde 3-phosphate. D-Fructose 6-phosphate + D-Glyceraldehyde 3-phosphate <=> D-Erythrose 4-phosphate + D-Xylulose 5-phosphate (R01067, EC 2.2.1.1). Catalysed by transketolase: tkt.
Step 9: D-Fructose 6-phosphate <=> alpha-D-Glucose 6-phosphate. alpha-D-Glucose 6-phosphate <=> D-Fructose 6-phosphate (R13199, EC 5.3.1.9). Catalysed by glucose-6-phosphate isomerase: pgi (SCR2_0149).
Step 10: alpha-D-Glucose 6-phosphate <=> beta-D-Glucose 6-phosphate (R02739, EC 5.3.1.9). Catalysed by glucose-6-phosphate isomerase: pgi.

Formaldehyde assimilation, ribulose monophosphate pathway (module M00345, partly present):
Step 1: D-Ribulose 5-phosphate + Formaldehyde <=> D-arabino-Hex-3-ulose 6-phosphate. Reaction R05338. No gene is listed for this step.
Step 2: D-arabino-Hex-3-ulose 6-phosphate <=> D-Fructose 6-phosphate. Reaction R05339. No gene is listed for this step.
Step 3: D-Fructose 6-phosphate => D-Fructose 1,6-bisphosphate. ATP + D-Fructose 6-phosphate <=> ADP + D-Fructose 1,6-bisphosphate (R00756, EC 2.7.1.11). Catalysed by 6-phosphofructokinase 1: pfkA (SCR2_0694).
Step 4: D-Fructose 1,6-bisphosphate <=> D-Glyceraldehyde 3-phosphate. D-Fructose 1,6-bisphosphate <=> Glycerone phosphate + D-Glyceraldehyde 3-phosphate (R01068, EC 4.1.2.13). Catalysed by fructose-bisphosphate aldolase, class II: fba (SCR2_0354).

Further reactions:
  2-Dehydro-3-deoxy-6-phospho-D-gluconate <=> D-Glyceraldehyde 3-phosphate + Pyruvate (R05605, EC 4.1.2.14). Catalysed by 2-dehydro-3-deoxyphosphogluconate aldolase / (4S)-4-hydroxy-2-oxoglutarate aldolase: SCR2_1596.
  D-Ribose 5-phosphate <=> 5-Phospho-alpha-D-ribose 1-diphosphate. ATP + D-Ribose 5-phosphate <=> AMP + 5-Phospho-alpha-D-ribose 1-diphosphate (R01049, EC 2.7.6.1). Catalysed by ribose-phosphate pyrophosphokinase: prs1 (SCR2_0041), SCR2_0718.
  2-Dehydro-3-deoxy-D-gluconate => 2-Dehydro-3-deoxy-6-phospho-D-gluconate. ATP + 2-Dehydro-3-deoxy-D-gluconate <=> ADP + 2-Dehydro-3-deoxy-6-phospho-D-gluconate (R01541, EC 2.7.1.45). Catalysed by 2-dehydro-3-deoxygluconokinase: SCR2_1595.
  D-Fructose 1,6-bisphosphate => D-Fructose 6-phosphate. D-Fructose 1,6-bisphosphate + H2O <=> D-Fructose 6-phosphate + Orthophosphate (R00762, EC 3.1.3.11). Catalysed by fructose-1,6-bisphosphatase III: SCR2_1011.
  alpha-D-Glucose 6-phosphate <=> beta-D-Fructose 6-phosphate (R02740, EC 5.3.1.9). Catalysed by glucose-6-phosphate isomerase: pgi.
  alpha-D-Ribose 1-phosphate <=> D-Ribose 5-phosphate (R01057, EC 5.4.2.2). Catalysed by phosphoglucomutase: SCR2_0662, pgm (SCR2_0726).
  2-Deoxy-D-ribose 5-phosphate <=> D-Glyceraldehyde 3-phosphate. 2-Deoxy-D-ribose 5-phosphate <=> D-Glyceraldehyde 3-phosphate + Acetaldehyde (R01066, EC 4.1.2.4). Catalysed by deoxyribose-phosphate aldolase: deoC (SCR2_0931).

Modules complete in this genome:
  Pentose phosphate pathway (Pentose phosphate cycle) (M00004)
  PRPP biosynthesis, ribose-5P => PRPP (M00005)
  Pentose phosphate pathway, oxidative phase, glucose-6P => ribulose-5P (M00006)
  Pentose phosphate pathway, non-oxidative phase, fructose-6P => ribose-5P (M00007)
